A KEGG organism pathway
Organism: Chryseobacterium sp. D764 (Prokaryotes > Bacteria > Bacteroidota > Chryseobacterium)
The steps and any description are KEGG's general ones. This genome's genes are matched to them by orthology.
Only part of this genome's gene assignments is listed here.

## Reactions
  (S)-2-Hydroxyglutarate => 2-Oxoglutarate. (S)-2-Hydroxyglutarate + Quinone <=> 2-Oxoglutarate + Hydroquinone (R12217, EC 1.1.5.13). Catalysed by (S)-2-hydroxyglutarate dehydrogenase: lhgO (KYG33_09940).
  Glutaryl-CoA => Crotonoyl-CoA. Glutaryl-CoA + Electron-transferring flavoprotein <=> Crotonoyl-CoA + Reduced electron-transferring flavoprotein + CO2 (R02488, EC 1.3.8.6). Catalysed by glutaryl-CoA dehydrogenase: KYG33_13535.
  Acetoacetyl-CoA => Acetyl-CoA. 2 Acetyl-CoA <=> CoA + Acetoacetyl-CoA (R00238, EC 2.3.1.9). Catalysed by acetyl-CoA C-acetyltransferase: KYG33_04785.
  Enzyme N6-(dihydrolipoyl)lysine => Enzyme N6-(lipoyl)lysine. Enzyme N6-(dihydrolipoyl)lysine + NAD+ <=> Enzyme N6-(lipoyl)lysine + NADH + H+ (R07618, EC 1.8.1.4). Catalysed by dihydrolipoyl dehydrogenase: lpdA (KYG33_05315), lpdA (KYG33_07435).
  4-Trimethylammoniobutanal => 4-Trimethylammoniobutanoate. 4-Trimethylammoniobutanal + NAD+ + H2O <=> 4-Trimethylammoniobutanoate + NADH + H+ (R03283, EC 1.2.1.3). Catalysed by aldehyde dehydrogenase (NAD+): KYG33_05020.

Name of this pathway: Lysine degradation - Chryseobacterium sp. D764
KEGG pathway chrd00310
Class: Metabolism > Amino acid metabolism
